# Purine metabolism - Aeromonas sp. 1805
KEGG pathway aerz00230
Organism: Aeromonas sp. 1805 (Prokaryotes > Bacteria > other Gammaproteobacteria > Aeromonas)
Derived from the reference map by orthology, which does not show that the pathway is active here.
Class: Metabolism > Nucleotide metabolism

[De novo purine biosynthesis, PRPP + glutamine => IMP (module M00048, complete in this genome)]
1) 5-Phospho-alpha-D-ribose 1-diphosphate + L-Glutamine => 5-Phosphoribosylamine. 5-Phosphoribosylamine + Diphosphate + L-Glutamate <=> L-Glutamine + 5-Phospho-alpha-D-ribose 1-diphosphate + H2O (R01072, EC 2.4.2.14). Catalysed by amidophosphoribosyltransferase: purF (E5E96_17050).
2) 5-Phosphoribosylamine => 5'-Phosphoribosylglycinamide. ATP + 5-Phosphoribosylamine + Glycine <=> ADP + Orthophosphate + 5'-Phosphoribosylglycinamide (R04144, EC 6.3.4.13). Catalysed by phosphoribosylamine---glycine ligase: purD (E5E96_11550).
3) 5'-Phosphoribosylglycinamide => 5'-Phosphoribosyl-N-formylglycinamide. 10-Formyltetrahydrofolate + 5'-Phosphoribosylglycinamide <=> Tetrahydrofolate + 5'-Phosphoribosyl-N-formylglycinamide (R04325, EC 2.1.2.2). Catalysed by phosphoribosylglycinamide formyltransferase 1: purN (E5E96_15380). Alternatively: Formate + ATP + 5'-Phosphoribosylglycinamide <=> ADP + Orthophosphate + 5'-Phosphoribosyl-N-formylglycinamide (R06974, EC 6.3.1.21). Catalysed by phosphoribosylglycinamide formyltransferase 2: purT (E5E96_19395).
4) 5'-Phosphoribosyl-N-formylglycinamide => 2-(Formamido)-N1-(5'-phosphoribosyl)acetamidine. ATP + 5'-Phosphoribosyl-N-formylglycinamide + L-Glutamine + H2O <=> ADP + Orthophosphate + 2-(Formamido)-N1-(5'-phosphoribosyl)acetamidine + L-Glutamate (R04463, EC 6.3.5.3). Catalysed by phosphoribosylformylglycinamidine synthase: purL (E5E96_16465).
5) 2-(Formamido)-N1-(5'-phosphoribosyl)acetamidine => Aminoimidazole ribotide. ATP + 2-(Formamido)-N1-(5'-phosphoribosyl)acetamidine <=> ADP + Orthophosphate + Aminoimidazole ribotide (R04208, EC 6.3.3.1). Catalysed by phosphoribosylformylglycinamidine cyclo-ligase: purM (E5E96_15385).
6) Aminoimidazole ribotide => 5-Carboxyamino-1-(5-phospho-D-ribosyl)imidazole. ATP + Aminoimidazole ribotide + HCO3- <=> ADP + Orthophosphate + 5-Carboxyamino-1-(5-phospho-D-ribosyl)imidazole (R07404, EC 6.3.4.18). Catalysed by 5-(carboxyamino)imidazole ribonucleotide synthase: E5E96_07035.
7) 5-Carboxyamino-1-(5-phospho-D-ribosyl)imidazole <=> 1-(5-Phospho-D-ribosyl)-5-amino-4-imidazolecarboxylate (R07405, EC 5.4.99.18). Catalysed by 5-(carboxyamino)imidazole ribonucleotide mutase: purE (E5E96_07030), purE (E5E96_08525).
8) 1-(5-Phospho-D-ribosyl)-5-amino-4-imidazolecarboxylate <=> 1-(5'-Phosphoribosyl)-5-amino-4-(N-succinocarboxamide)-imidazole. ATP + 1-(5-Phospho-D-ribosyl)-5-amino-4-imidazolecarboxylate + L-Aspartate <=> ADP + Orthophosphate + 1-(5'-Phosphoribosyl)-5-amino-4-(N-succinocarboxamide)-imidazole (R04591, EC 6.3.2.6). Catalysed by phosphoribosylaminoimidazole-succinocarboxamide synthase: E5E96_11840.
9) 1-(5'-Phosphoribosyl)-5-amino-4-(N-succinocarboxamide)-imidazole <=> 1-(5'-Phosphoribosyl)-5-amino-4-imidazolecarboxamide. 1-(5'-Phosphoribosyl)-5-amino-4-(N-succinocarboxamide)-imidazole <=> Fumarate + 1-(5'-Phosphoribosyl)-5-amino-4-imidazolecarboxamide (R04559, EC 4.3.2.2). Catalysed by adenylosuccinate lyase: purB (E5E96_14540).
10) 1-(5'-Phosphoribosyl)-5-amino-4-imidazolecarboxamide => 1-(5'-Phosphoribosyl)-5-formamido-4-imidazolecarboxamide. 10-Formyltetrahydrofolate + 1-(5'-Phosphoribosyl)-5-amino-4-imidazolecarboxamide <=> Tetrahydrofolate + 1-(5'-Phosphoribosyl)-5-formamido-4-imidazolecarboxamide (R04560, EC 2.1.2.3). Catalysed by phosphoribosylaminoimidazolecarboxamide formyltransferase / IMP cyclohydrolase: purH (E5E96_11555).
11) 1-(5'-Phosphoribosyl)-5-formamido-4-imidazolecarboxamide <=> IMP. IMP + H2O <=> 1-(5'-Phosphoribosyl)-5-formamido-4-imidazolecarboxamide (R01127, EC 3.5.4.10). Catalysed by phosphoribosylaminoimidazolecarboxamide formyltransferase / IMP cyclohydrolase: purH.

[Adenine ribonucleotide degradation, AMP => Urate (module M00958, complete in this genome)]
1) AMP => IMP. Reaction R00181. No gene is listed for this step.
2) IMP => Inosine. IMP + H2O <=> Inosine + Orthophosphate (R01126, EC 3.1.3.5, 3.1.3.-). Catalysed by 5'-nucleotidase: E5E96_01270, E5E96_17275; 5'-nucleotidase: E5E96_21205; 5'/3'-nucleotidase: surE (E5E96_11480); 5'-nucleotidase / UDP-sugar diphosphatase: E5E96_12410; GMP/IMP 5'-nucleotidase: E5E96_10185.
3) From the substrate of step 1: AMP => Adenosine. AMP + H2O <=> Adenosine + Orthophosphate (R00183, EC 3.1.3.5). Catalysed by 5'-nucleotidase: E5E96_01270, E5E96_17275; 5'-nucleotidase: E5E96_21205; 5'/3'-nucleotidase: surE; 5'-nucleotidase / UDP-sugar diphosphatase: E5E96_12410.
4) Adenosine => Inosine. Adenosine + H2O <=> Inosine + Ammonia (R01560, EC 3.5.4.4). Catalysed by adenosine deaminase: E5E96_08580; purine-nucleoside/S-methyl-5'-thioadenosine phosphorylase / adenosine deaminase: pgeF (E5E96_06160).
5) Inosine <=> Hypoxanthine. Inosine + Orthophosphate <=> Hypoxanthine + alpha-D-Ribose 1-phosphate (R01863, EC 2.4.2.1). Catalysed by purine-nucleoside phosphorylase: xapA (E5E96_12155); purine-nucleoside phosphorylase: deoD (E5E96_00525), deoD (E5E96_03935); purine-nucleoside/S-methyl-5'-thioadenosine phosphorylase / adenosine deaminase: pgeF; purine/pyrimidine-nucleoside phosphorylase: E5E96_19295.
6) Hypoxanthine => Xanthine. Hypoxanthine + NAD+ + H2O <=> Xanthine + NADH + H+ (R01768, EC 1.17.1.4). Catalysed by xanthine dehydrogenase molybdenum-binding subunit: xdhA (E5E96_19110); xanthine dehydrogenase FAD-binding subunit: xdhB (E5E96_19105); xanthine dehydrogenase iron-sulfur-binding subunit: xdhC (E5E96_19100).
7) Xanthine => Urate. Xanthine + NAD+ + H2O <=> Urate + NADH + H+ (R02103, EC 1.17.1.4). Catalysed by xanthine dehydrogenase molybdenum-binding subunit: xdhA; xanthine dehydrogenase FAD-binding subunit: xdhB; xanthine dehydrogenase iron-sulfur-binding subunit: xdhC.

[Guanine ribonucleotide biosynthesis, IMP => GDP,GTP (module M00050, complete in this genome)]
1) IMP => Xanthosine 5'-phosphate. IMP + NAD+ + H2O <=> Xanthosine 5'-phosphate + NADH + H+ (R01130, EC 1.1.1.205). Catalysed by IMP dehydrogenase: guaB (E5E96_19940).
2) Xanthosine 5'-phosphate => GMP. ATP + Xanthosine 5'-phosphate + Ammonia <=> AMP + Diphosphate + GMP (R01230, EC 6.3.5.2). Catalysed by GMP synthase (glutamine-hydrolysing): guaA (E5E96_19935). Alternatively: ATP + Xanthosine 5'-phosphate + L-Glutamine + H2O <=> AMP + Diphosphate + GMP + L-Glutamate (R01231, EC 6.3.5.2). Catalysed by GMP synthase (glutamine-hydrolysing): guaA.
3) GMP <=> GDP. ATP + GMP <=> ADP + GDP (R00332, EC 2.7.4.8). Catalysed by guanylate kinase: E5E96_07175.
4) GDP <=> GTP. ATP + GDP <=> ADP + GTP (R00330, EC 2.7.4.6). Catalysed by nucleoside-diphosphate kinase: E5E96_16405.

[Adenine ribonucleotide biosynthesis, IMP => ADP,ATP (module M00049, complete in this genome)]
1) IMP => N6-(1,2-Dicarboxyethyl)-AMP. GTP + IMP + L-Aspartate <=> GDP + Orthophosphate + N6-(1,2-Dicarboxyethyl)-AMP (R01135, EC 6.3.4.4). Catalysed by adenylosuccinate synthase: E5E96_01060.
2) N6-(1,2-Dicarboxyethyl)-AMP => AMP. N6-(1,2-Dicarboxyethyl)-AMP <=> Fumarate + AMP (R01083, EC 4.3.2.2). Catalysed by adenylosuccinate lyase: purB.
3) AMP <=> ADP. ATP + AMP <=> 2 ADP (R00127, EC 2.7.4.3). Catalysed by adenylate kinase: E5E96_20145.
4) ADP <=> ATP. ATP + NDP <=> ADP + Nucleoside triphosphate (R00331, EC 2.7.4.6). Catalysed by nucleoside-diphosphate kinase: E5E96_16405.

[Deoxyribonucleotide biosynthesis, ADP/GDP/CDP/UDP => dATP/dGTP/dCTP/dUTP (module M00053, complete in this genome)]
1) ADP => dADP. dADP + Thioredoxin disulfide + H2O <=> Thioredoxin + ADP (R02017, EC 1.17.4.1). Catalysed by ribonucleoside-diphosphate reductase alpha chain: nrdA (E5E96_18265); ribonucleoside-diphosphate reductase beta chain: nrdB (E5E96_18260).
2) dADP <=> dATP. ATP + dADP <=> ADP + dATP (R01137, EC 2.7.4.6). Catalysed by nucleoside-diphosphate kinase: E5E96_16405.
3) New starting compound: GDP => dGDP. dGDP + Thioredoxin disulfide + H2O <=> GDP + Thioredoxin (R02019, EC 1.17.4.1). Catalysed by ribonucleoside-diphosphate reductase alpha chain: nrdA; ribonucleoside-diphosphate reductase beta chain: nrdB.
4) dGDP <=> dGTP. ATP + dGDP <=> ADP + dGTP (R01857, EC 2.7.4.6). Catalysed by nucleoside-diphosphate kinase: E5E96_16405.
5) New starting compound: CDP => dCDP. dCDP + Thioredoxin disulfide + H2O <=> Thioredoxin + CDP (R02024, EC 1.17.4.1). Catalysed by ribonucleoside-diphosphate reductase alpha chain: nrdA; ribonucleoside-diphosphate reductase beta chain: nrdB.
6) dCDP => dCTP. ATP + dCDP <=> ADP + dCTP (R02326, EC 2.7.4.6). Catalysed by nucleoside-diphosphate kinase: E5E96_16405.
7) New starting compound: UDP => dUDP. dUDP + Thioredoxin disulfide + H2O <=> Thioredoxin + UDP (R02018, EC 1.17.4.1). Catalysed by ribonucleoside-diphosphate reductase alpha chain: nrdA; ribonucleoside-diphosphate reductase beta chain: nrdB.
8) dUDP => dUTP. ATP + dUDP <=> ADP + dUTP (R02331, EC 2.7.4.6). Catalysed by nucleoside-diphosphate kinase: E5E96_16405.

[Guanine ribonucleotide degradation, GMP => Urate (module M00959, complete in this genome)]
1) GMP => Guanosine. GMP + H2O <=> Guanosine + Orthophosphate (R01227, EC 3.1.3.5, 3.1.3.-). Catalysed by 5'-nucleotidase: E5E96_01270, E5E96_17275; 5'-nucleotidase: E5E96_21205; 5'/3'-nucleotidase: surE; 5'-nucleotidase / UDP-sugar diphosphatase: E5E96_12410; GMP/IMP 5'-nucleotidase: E5E96_10185.
2) Guanosine <=> Guanine. Guanosine + Orthophosphate <=> Guanine + alpha-D-Ribose 1-phosphate (R02147, EC 2.4.2.1). Catalysed by purine-nucleoside phosphorylase: xapA; purine-nucleoside phosphorylase: deoD; purine-nucleoside/S-methyl-5'-thioadenosine phosphorylase / adenosine deaminase: pgeF; purine/pyrimidine-nucleoside phosphorylase: E5E96_19295.
3) Guanine => Xanthine. Guanine + H2O <=> Xanthine + Ammonia (R01676, EC 3.5.4.3). Catalysed by guanine deaminase: E5E96_15750, guaD (E5E96_19120).
4) Xanthine => Urate. Reaction R02103 (xdhA, xdhB, xdhC), as in step 7 of module M00958.

[Further reactions]
D-Ribose 5-phosphate => 5-Phospho-alpha-D-ribose 1-diphosphate. ATP + D-Ribose 5-phosphate <=> AMP + 5-Phospho-alpha-D-ribose 1-diphosphate (R01049, EC 2.7.6.1). Catalysed by ribose-phosphate pyrophosphokinase: E5E96_01265.
1-(5'-Phosphoribosyl)-5-amino-4-imidazolecarboxamide <=> 5-Amino-4-imidazolecarboxyamide. 1-(5'-Phosphoribosyl)-5-amino-4-imidazolecarboxamide + Diphosphate <=> 5-Amino-4-imidazolecarboxyamide + 5-Phospho-alpha-D-ribose 1-diphosphate (R04378, EC 2.4.2.7). Catalysed by adenine phosphoribosyltransferase: E5E96_18945.
AMP => Adenine. AMP + H2O <=> Adenine + D-Ribose 5-phosphate (R00182, EC 3.2.2.4). Catalysed by pyrimidine/purine-5'-nucleotide nucleosidase: E5E96_13310.
Adenine => Hypoxanthine. Adenine + H2O <=> Hypoxanthine + Ammonia (R01244, EC 3.5.4.2). Catalysed by adenine deaminase: E5E96_21200.
Hypoxanthine => IMP. IMP + Diphosphate <=> Hypoxanthine + 5-Phospho-alpha-D-ribose 1-diphosphate (R01132, EC 2.4.2.8). Catalysed by hypoxanthine phosphoribosyltransferase: hpt (E5E96_03220).
Adenine <=> Deoxyadenosine. Deoxyadenosine + Orthophosphate <=> Adenine + 2-Deoxy-D-ribose 1-phosphate (R02557, EC 2.4.2.1). Catalysed by purine-nucleoside phosphorylase: xapA; purine-nucleoside phosphorylase: deoD.
dAMP <=> dADP. ATP + dAMP <=> ADP + dADP (R01547, EC 2.7.4.3). Catalysed by adenylate kinase: E5E96_20145.
dAMP <=> Deoxyadenosine. dAMP + H2O <=> Deoxyadenosine + Orthophosphate (R02088, EC 3.1.3.5, 3.1.3.89). Catalysed by 5'-nucleotidase: E5E96_01270, E5E96_17275; 5'-nucleotidase: E5E96_21205; 5'/3'-nucleotidase: surE; 5'-deoxynucleotidase: E5E96_19835; 5'-nucleotidase / UDP-sugar diphosphatase: E5E96_12410.
Deoxyadenosine => Deoxyinosine. Deoxyadenosine + H2O <=> Deoxyinosine + Ammonia (R02556, EC 3.5.4.4). Catalysed by adenosine deaminase: E5E96_08580.
Deoxyinosine <=> Hypoxanthine. Deoxyinosine + Orthophosphate <=> Hypoxanthine + 2-Deoxy-D-ribose 1-phosphate (R02748, EC 2.4.2.1). Catalysed by purine-nucleoside phosphorylase: xapA; purine-nucleoside phosphorylase: deoD.
AMP <=> Adenine. AMP + Diphosphate <=> Adenine + 5-Phospho-alpha-D-ribose 1-diphosphate (R00190, EC 2.4.2.7). Catalysed by adenine phosphoribosyltransferase: E5E96_18945.
Inosine <=> IMP. ATP + Inosine <=> ADP + IMP (R01131, EC 2.7.1.73). Catalysed by inosine kinase: E5E96_20130.
Adenosine <=> Adenine. Adenosine + Orthophosphate <=> Adenine + alpha-D-Ribose 1-phosphate (R01561, EC 2.4.2.1). Catalysed by purine-nucleoside phosphorylase: xapA; purine-nucleoside phosphorylase: deoD; purine-nucleoside/S-methyl-5'-thioadenosine phosphorylase / adenosine deaminase: pgeF; purine/pyrimidine-nucleoside phosphorylase: E5E96_19295.
Xanthine => Xanthosine 5'-phosphate. Xanthosine 5'-phosphate + Diphosphate <=> Xanthine + 5-Phospho-alpha-D-ribose 1-diphosphate (R02142, EC 2.4.2.22, 2.4.2.8). Catalysed by hypoxanthine phosphoribosyltransferase: hpt; xanthine phosphoribosyltransferase: E5E96_02600.
Xanthosine 5'-phosphate => Xanthosine. Xanthosine 5'-phosphate + H2O <=> Xanthosine + Orthophosphate (R02719, EC 3.1.3.5). Catalysed by 5'-nucleotidase: E5E96_01270, E5E96_17275; 5'-nucleotidase: E5E96_21205; 5'/3'-nucleotidase: surE; 5'-nucleotidase / UDP-sugar diphosphatase: E5E96_12410.
Xanthosine <=> Xanthine. Xanthosine + Orthophosphate <=> Xanthine + alpha-D-Ribose 1-phosphate (R02297, EC 2.4.2.1). Catalysed by purine-nucleoside phosphorylase: xapA; purine-nucleoside phosphorylase: deoD; purine/pyrimidine-nucleoside phosphorylase: E5E96_19295.
Carbamoyl phosphate => HCO3- + Ammonia. ATP + Ammonia + HCO3- <=> ADP + Carbamoyl phosphate + H2O (R00150, EC 2.7.2.2). Catalysed by carbamate kinase: arcC (E5E96_06270), arcC (E5E96_19170).
P1,P4-Bis(5'-adenosyl)tetraphosphate => ADP. P1,P4-Bis(5'-adenosyl)tetraphosphate + H2O <=> 2 ADP (R00125, EC 3.6.1.41). Catalysed by bis(5'-nucleosyl)-tetraphosphatase (symmetrical): E5E96_12060.
ATP => AMP. ATP + H2O <=> AMP + Diphosphate (R00087, EC 3.6.1.9). Catalysed by nucleoside triphosphate diphosphatase: mazG (E5E96_11445).
ATP => 3',5'-Cyclic AMP. ATP <=> 3',5'-Cyclic AMP + Diphosphate (R00089, EC 4.6.1.1). Catalysed by adenylate cyclase, class 1: E5E96_09610; adenylate cyclase, class 2: E5E96_17855.
3',5'-Cyclic AMP => AMP. 3',5'-Cyclic AMP + H2O <=> AMP (R00191, EC 3.1.4.53). Catalysed by 3',5'-cyclic-AMP phosphodiesterase: cpdA (E5E96_04320).
ATP => dATP. ATP + Formate <=> dATP + CO2 + H2O (R11634, EC 1.1.98.6). Catalysed by ribonucleoside-triphosphate reductase (formate): nrdD (E5E96_13700).
GMP => IMP. IMP + Ammonia + NADP+ <=> GMP + NADPH + H+ (R01134, EC 1.7.1.7). Catalysed by GMP reductase: E5E96_01650.
GMP <=> Guanosine. ATP + Guanosine <=> ADP + GMP (R01228, EC 2.7.1.73). Catalysed by inosine kinase: E5E96_20130.
Guanine => GMP. GMP + Diphosphate <=> Guanine + 5-Phospho-alpha-D-ribose 1-diphosphate (R01229, EC 2.4.2.22, 2.4.2.8). Catalysed by hypoxanthine phosphoribosyltransferase: hpt; xanthine phosphoribosyltransferase: E5E96_02600.
dGTP => dGMP. dGTP + H2O <=> dGMP + Diphosphate (R01855, EC 3.6.1.-). Catalysed by XTP/dITP diphosphohydrolase: E5E96_11580.
dGMP <=> Deoxyguanosine. dGMP + H2O <=> Deoxyguanosine + Orthophosphate (R01968, EC 3.1.3.5, 3.1.3.89). Catalysed by 5'-nucleotidase: E5E96_01270, E5E96_17275; 5'-nucleotidase: E5E96_21205; 5'/3'-nucleotidase: surE; 5'-deoxynucleotidase: E5E96_19835; 5'-nucleotidase / UDP-sugar diphosphatase: E5E96_12410.
dGMP <=> dGDP. ATP + dGMP <=> ADP + dGDP (R02090, EC 2.7.4.8). Catalysed by guanylate kinase: E5E96_07175.
N6-Succino-2-amino-2'-deoxyadenylate => dZMP. N6-Succino-2-amino-2'-deoxyadenylate <=> dZMP + Fumarate (R12851, EC 4.3.2.2). Catalysed by adenylosuccinate lyase: purB.
dZMP => dZDP. dZMP + ATP <=> dZDP + ADP (R12852, EC 2.7.4.8). Catalysed by guanylate kinase: E5E96_07175.
dZDP => dZTP. dZDP + ATP <=> dZTP + ADP (R12853, EC 2.7.4.6). Catalysed by nucleoside-diphosphate kinase: E5E96_16405.
Deoxyguanosine <=> Guanine. Deoxyguanosine + Orthophosphate <=> Guanine + 2-Deoxy-D-ribose 1-phosphate (R01969, EC 2.4.2.1). Catalysed by purine-nucleoside phosphorylase: xapA; purine-nucleoside phosphorylase: deoD.
dGTP => Deoxyguanosine. dGTP + H2O <=> Deoxyguanosine + Triphosphate (R01856, EC 3.1.5.1). Catalysed by dGTPase: E5E96_08325, E5E96_11880.
GTP => GMP. GTP + H2O <=> GMP + Diphosphate (R00426, EC 3.6.1.9). Catalysed by nucleoside triphosphate diphosphatase: mazG.
GTP => Guanosine 3'-diphosphate 5'-triphosphate. ATP + GTP <=> AMP + Guanosine 3'-diphosphate 5'-triphosphate (R00429, EC 2.7.6.5). Catalysed by GTP pyrophosphokinase: relA (E5E96_11440); GTP diphosphokinase / guanosine-3',5'-bis(diphosphate) 3'-diphosphatase: spoT (E5E96_07185).
Guanosine 3'-diphosphate 5'-triphosphate <=> Guanosine 3',5'-bis(diphosphate). Guanosine 3'-diphosphate 5'-triphosphate + H2O <=> Guanosine 3',5'-bis(diphosphate) + Orthophosphate (R03409, EC 3.6.1.11, 3.6.1.40). Catalysed by exopolyphosphatase / guanosine-5'-triphosphate,3'-diphosphate pyrophosphatase: gppA (E5E96_07675), ppx (E5E96_15340).
Guanosine 3',5'-bis(diphosphate) <=> GDP. Guanosine 3',5'-bis(diphosphate) + H2O <=> GDP + Diphosphate (R00336, EC 3.1.7.2). Catalysed by GTP diphosphokinase / guanosine-3',5'-bis(diphosphate) 3'-diphosphatase: spoT.
GTP => 3',5'-Cyclic GMP. GTP <=> 3',5'-Cyclic GMP + Diphosphate (R00434, EC 4.6.1.1). Catalysed by adenylate cyclase, class 1: E5E96_09610; adenylate cyclase, class 2: E5E96_17855.
GTP => dGTP. GTP + Formate <=> dGTP + CO2 + H2O (R11633, EC 1.1.98.6). Catalysed by ribonucleoside-triphosphate reductase (formate): nrdD.
IDP <=> ITP. ATP + IDP <=> ADP + ITP (R00722, EC 2.7.4.6). Catalysed by nucleoside-diphosphate kinase: E5E96_16405.
ITP => IMP. ITP + H2O <=> IMP + Diphosphate (R00720, EC 3.6.1.66). Catalysed by XTP/dITP diphosphohydrolase: E5E96_11580; nucleoside triphosphate diphosphatase: mazG.
ADP-ribose => D-Ribose 5-phosphate. ADP-ribose + H2O <=> AMP + D-Ribose 5-phosphate (R01054, EC 3.6.1.13, 3.6.1.-). Catalysed by ADP-ribose diphosphatase: E5E96_04330; ADP compounds hydrolase: nudE (E5E96_10190).
alpha-D-Ribose 1-phosphate <=> D-Ribose 5-phosphate (R01057, EC 5.4.2.2, 5.4.2.7). Catalysed by phosphoglucomutase: E5E96_15165; phosphopentomutase: E5E96_03940.
XTP => Xanthosine 5'-phosphate. XTP + H2O <=> Xanthosine 5'-phosphate + Diphosphate (R02720, EC 3.6.1.66). Catalysed by XTP/dITP diphosphohydrolase: E5E96_11580.
dIDP <=> dITP. ATP + dIDP <=> ADP + dITP (R03530, EC 2.7.4.6). Catalysed by nucleoside-diphosphate kinase: E5E96_16405.
dITP => 2'-Deoxyinosine 5'-phosphate. dITP + H2O <=> 2'-Deoxyinosine 5'-phosphate + Diphosphate (R03531, EC 3.6.1.66). Catalysed by XTP/dITP diphosphohydrolase: E5E96_11580.
2',3'-Cyclic AMP => 3'-AMP. 2',3'-Cyclic AMP + H2O <=> 3'-AMP (R03537, EC 3.1.4.16). Catalysed by 2',3'-cyclic-nucleotide 2'-phosphodiesterase / 3'-nucleotidase: E5E96_10055.
3'-AMP => Adenosine. 3'-AMP + H2O <=> Adenosine + Orthophosphate (R01562, EC 3.1.3.6). Catalysed by 2',3'-cyclic-nucleotide 2'-phosphodiesterase / 3'-nucleotidase: E5E96_10055; 5'/3'-nucleotidase: surE.
2',3'-Cyclic GMP => Guanosine 3'-phosphate. 2',3'-Cyclic GMP + H2O <=> Guanosine 3'-phosphate (R05135, EC 3.1.4.16). Catalysed by 2',3'-cyclic-nucleotide 2'-phosphodiesterase / 3'-nucleotidase: E5E96_10055.
Guanosine 3'-phosphate => Guanosine. Guanosine 3'-phosphate + H2O <=> Guanosine + Orthophosphate (R02148, EC 3.1.3.6). Catalysed by 2',3'-cyclic-nucleotide 2'-phosphodiesterase / 3'-nucleotidase: E5E96_10055; 5'/3'-nucleotidase: surE.
Sulfate => Adenylyl sulfate. ATP + Sulfate <=> Diphosphate + Adenylyl sulfate (R00529, EC 2.7.7.4). Catalysed by sulfate adenylyltransferase subunit 1: cysN (E5E96_03330); sulfate adenylyltransferase subunit 2: cysD (E5E96_03335).
Adenylyl sulfate => 3'-Phosphoadenylyl sulfate. ATP + Adenylyl sulfate <=> ADP + 3'-Phosphoadenylyl sulfate (R00509, EC 2.7.1.25). Catalysed by adenylylsulfate kinase: cysC (E5E96_03320).

[Modules complete in this genome]
De novo purine biosynthesis, PRPP + glutamine => IMP (M00048)
Adenine ribonucleotide biosynthesis, IMP => ADP,ATP (M00049)
Guanine ribonucleotide biosynthesis, IMP => GDP,GTP (M00050)
Deoxyribonucleotide biosynthesis, ADP/GDP/CDP/UDP => dATP/dGTP/dCTP/dUTP (M00053)
PRPP biosynthesis, ribose-5P => PRPP (M00005)
Guanine ribonucleotide degradation, GMP => Urate (M00959)
Adenine ribonucleotide degradation, AMP => Urate (M00958)
